RAW264_7_without metabolites (mabouelkheirdepauw/modelwithoutmetabolites): Folate Metabolism
Organism: Mus musculus
19 reactions and 10 genes.

reaction | equation | compartment | EC | gene rule | PMID
FOLR2: Folate reductase | Folate + NADPH => 7;8-Dihydrofolate + NADP+ | cytoplasm | 1.5.1.3 | Dhfr | -
DHFR: Dihydrofolate reductase | 7;8-Dihydrofolate + H+ + NADPH <=> NADP+ + 5;6;7;8-Tetrahydrofolate | cytoplasm | 1.5.1.3 | Dhfr | -
FTHFL | ATP + Formate + 5;6;7;8-Tetrahydrofolate => 10-Formyltetrahydrofolate + ADP + Phosphate | cytoplasm | - | (Mthfd1) or (S0001) | -
FTHFDH: 10-formyltetrahydrofolate:NADP+ oxidoreductase | 10-Formyltetrahydrofolate + H2O + NADP+ => CO2 + H+ + NADPH + 5;6;7;8-Tetrahydrofolate | cytoplasm | 1.5.1.6 | Aldh1l1 | -
MTHFC: Methenyltetrahydrofolate cyclohydrolase | H2O + 5;10-Methenyltetrahydrofolate <=> 10-Formyltetrahydrofolate + H+ | cytoplasm | 1.5.1.15, 3.5.4.9 | (Mthfd1) or (S0001) or (S0001) | -
FPGS4m: Folylpolyglutamate synthetase (DHF), mitochondrial | 4 ATP + 7;8-Dihydrofolate + 4 L-Glutamate => pentaglutamyl folate (DHF) + 4 ADP + 4 H+ + 4 Phosphate | mitochondrion | - | Fpgs | -
FPGS5m: Folylpolyglutamate  synthetase (DHF), mitochondrial | pentaglutamyl folate (DHF) + ATP + L-Glutamate => haxglutamyl folate (DHF) + ADP + H+ + Phosphate | mitochondrion | - | Fpgs | -
FTCD: Formimidoyltransferase cyclodeaminase reversible | 5-Formiminotetrahydrofolate + 2 H+ => 5;10-Methenyltetrahydrofolate + Ammonium | cytoplasm | 4.3.1.4 | (Ftcd) or (Ftcd) | -
MTHFD: Methylenetetrahydrofolate dehydrogenase (NADP) | 5;10-Methylenetetrahydrofolate + NADP+ <=> 5;10-Methenyltetrahydrofolate + NADPH | cytoplasm | 1.5.1.5 | Mthfd1 | -
MTHFD2 | 5;10-Methylenetetrahydrofolate + NAD+ <=> 5;10-Methenyltetrahydrofolate + NADH | cytoplasm | 1.5.1.15 | (S0001) or (S0001) | -
FTHFLm | ATP + Formate + 5;6;7;8-Tetrahydrofolate => 10-Formyltetrahydrofolate + ADP + Phosphate | mitochondrion | - | Mthfd1l | -
FPGS7m: Folylpolyglutamate synthetase (10fthf), mitochondrial | 10-Formyltetrahydrofolate + 4 ATP + 4 L-Glutamate => 10-formyltetrahydrofolate-[Glu](5) + 4 ADP + 4 H+ + 4 Phosphate | mitochondrion | - | Fpgs | -
MTHFCm: Methenyltetrahydrifikate cyclohydrolase  mitochondrial | H2O + 5;10-Methenyltetrahydrofolate <=> 10-Formyltetrahydrofolate + H+ | mitochondrion | 1.5.1.15, 3.5.4.9 | (Mthfd1l) or (Mthfd2) | -
GGH_10FTHF5GLUl: Gamma-glutamyl hydrolase (10FTHF5GLU), lysosomal | 10-formyltetrahydrofolate-[Glu](5) + 4 H2O => 10-Formyltetrahydrofolate + 4 L-Glutamate | lysosome | - | Ggh | -
GGH_6DHFl: Gamma-glutamyl hydrolase (6DHF), lysosomal | haxglutamyl folate (DHF) + H2O => pentaglutamyl folate (DHF) + L-Glutamate | lysosome | - | Ggh | -
GGH_5DHFl: Gamma-glutamyl hydrolase (5DHF), lysosomal | pentaglutamyl folate (DHF) + 4 H2O => 7;8-Dihydrofolate + 4 L-Glutamate | lysosome | - | Ggh | -
MTHFD2m: Methylenetetrahydrofolate dehydrogenase (NAD), mitochondrial | 5;10-Methylenetetrahydrofolate + NAD+ <=> 5;10-Methenyltetrahydrofolate + NADH | mitochondrion | 1.5.1.15 | Mthfd2 | -
MTHFDm: Methylenetetrahydrofolate dehydrogenase  NADP   mitochondrial | 5;10-Methylenetetrahydrofolate + NADP+ <=> 5;10-Methenyltetrahydrofolate + NADPH | mitochondrion | 1.5.1.5 | (Mthfd1l) or (Mthfd2) | -
MTHFR3: 5 10 methylenetetrahydrofolatereductase  NADPH | 2 H+ + 5;10-Methylenetetrahydrofolate + NADPH => 5-Methyltetrahydrofolate + NADP+ | cytoplasm | 1.5.1.20 | Mthfr | -

Genes: Dhfr, Fpgs, Ftcd, Aldh1l1, Mthfd1, S0001, Mthfd1l, Ggh, Mthfd2, Mthfr